# Lipoic acid metabolism - Anaplasma marginale Gypsy Plains
KEGG pathway amp00785
Organism: Anaplasma marginale Gypsy Plains (Prokaryotes > Bacteria > Alphaproteobacteria > Anaplasma)
Genes are placed on KEGG's reference pathway by orthology. The organism may not use every step.
Class: Metabolism > Metabolism of cofactors and vitamins

Pyruvate oxidation, pyruvate => acetyl-CoA (module M00307, complete in this genome):
Step 1: Pyruvate + Thiamin diphosphate => 2-(alpha-Hydroxyethyl)thiamine diphosphate. Pyruvate + Thiamin diphosphate <=> 2-(alpha-Hydroxyethyl)thiamine diphosphate + CO2 (R00014, EC 1.2.4.1). Catalysed by pyruvate dehydrogenase E1 component subunit alpha: U128_00370; pyruvate dehydrogenase E1 component subunit beta: U128_05300.
Step 2: 2-(alpha-Hydroxyethyl)thiamine diphosphate + Enzyme N6-(lipoyl)lysine <=> [Dihydrolipoyllysine-residue acetyltransferase] S-acetyldihydrolipoyllysine + Thiamin diphosphate (R03270, EC 1.2.4.1). Catalysed by pyruvate dehydrogenase E1 component subunit alpha: U128_00370; pyruvate dehydrogenase E1 component subunit beta: U128_05300.
Step 3: [Dihydrolipoyllysine-residue acetyltransferase] S-acetyldihydrolipoyllysine => Acetyl-CoA + Enzyme N6-(dihydrolipoyl)lysine. Acetyl-CoA + Enzyme N6-(dihydrolipoyl)lysine <=> CoA + [Dihydrolipoyllysine-residue acetyltransferase] S-acetyldihydrolipoyllysine (R02569, EC 2.3.1.12). Catalysed by pyruvate dehydrogenase E2 component (dihydrolipoyllysine-residue acetyltransferase): U128_04640.
* Alternative to steps 1-3: Pyruvate => Acetyl-CoA. Pyruvate + CoA + NAD+ <=> Acetyl-CoA + CO2 + NADH + H+ (R00209, EC 1.2.1.104). Catalysed by pyruvate dehydrogenase E1 component subunit alpha: U128_00370; pyruvate dehydrogenase E1 component subunit beta: U128_05300; dihydrolipoyl dehydrogenase: U128_00785, U128_03080; pyruvate dehydrogenase E2 component (dihydrolipoyllysine-residue acetyltransferase): U128_04640.
Step 4: Enzyme N6-(dihydrolipoyl)lysine <=> Enzyme N6-(lipoyl)lysine. Enzyme N6-(dihydrolipoyl)lysine + NAD+ <=> Enzyme N6-(lipoyl)lysine + NADH + H+ (R07618, EC 1.8.1.4). Catalysed by dihydrolipoyl dehydrogenase: U128_00785, U128_03080.

Lipoic acid biosynthesis, plants and bacteria, octanoyl-ACP => dihydrolipoyl-E2/H (module M00881, complete in this genome):
Step 1: Octanoyl-[acp] => [Lipoyl-carrier protein E2]-N6-octanoyl-L-lysine. Octanoyl-[acp] + Lipoyl-carrier protein E2 <=> [Lipoyl-carrier protein E2]-N6-octanoyl-L-lysine + Acyl-carrier protein (R12427, EC 2.3.1.181). Catalysed by lipoyl(octanoyl) transferase: U128_03730.
Step 2: [Lipoyl-carrier protein E2]-N6-octanoyl-L-lysine => Enzyme N6-(dihydrolipoyl)lysine. [Lipoyl-carrier protein E2]-N6-octanoyl-L-lysine + [Fe-S] cluster scaffold protein carrying a [4Fe-4S]2+ cluster + 2 S-Adenosyl-L-methionine + 2 Reduced [2Fe-2S] ferredoxin + 8 H+ <=> Enzyme N6-(dihydrolipoyl)lysine + [Fe-S] cluster scaffold protein + 2 Hydrogen sulfide + 4 Fe2+ + 2 L-Methionine + 2 5'-Deoxyadenosine + 2 Oxidized [2Fe-2S] ferredoxin (R12423, EC 2.8.1.8). Catalysed by lipoyl synthase: U128_03175.
Step 3: From the substrate of step 1: Octanoyl-[acp] => [Glycine cleavage system H]-N6-octanoyl-L-lysine. Octanoyl-[acp] + Glycine cleavage system H <=> [Glycine cleavage system H]-N6-octanoyl-L-lysine + Acyl-carrier protein (R12428, EC 2.3.1.181). Catalysed by lipoyl(octanoyl) transferase: U128_03730.
Step 4: [Glycine cleavage system H]-N6-octanoyl-L-lysine => Dihydrolipoylprotein. [Glycine cleavage system H]-N6-octanoyl-L-lysine + [Fe-S] cluster scaffold protein carrying a [4Fe-4S]2+ cluster + 2 S-Adenosyl-L-methionine + 2 Reduced [2Fe-2S] ferredoxin + 8 H+ <=> Dihydrolipoylprotein + [Fe-S] cluster scaffold protein + 2 Hydrogen sulfide + 4 Fe2+ + 2 L-Methionine + 2 5'-Deoxyadenosine + 2 Oxidized [2Fe-2S] ferredoxin (R12424, EC 2.8.1.8). Catalysed by lipoyl synthase: U128_03175.

Further reactions:
* Dihydrolipoylprotein <=> Lipoylprotein. Dihydrolipoylprotein + NAD+ <=> Lipoylprotein + NADH + H+ (R03815, EC 1.8.1.4). Catalysed by dihydrolipoyl dehydrogenase: U128_00785, U128_03080.
* [Dihydrolipoyllysine-residue succinyltransferase] S-glutaryldihydrolipoyllysine => Enzyme N6-(dihydrolipoyl)lysine + Glutaryl-CoA. Glutaryl-CoA + Enzyme N6-(dihydrolipoyl)lysine <=> CoA + [Dihydrolipoyllysine-residue succinyltransferase] S-glutaryldihydrolipoyllysine (R02571, EC 2.3.1.61). Catalysed by 2-oxoglutarate dehydrogenase E2 component (dihydrolipoamide succinyltransferase): U128_04230.
* [Dihydrolipoyllysine-residue succinyltransferase] S-succinyldihydrolipoyllysine => Succinyl-CoA + Enzyme N6-(dihydrolipoyl)lysine. Succinyl-CoA + Enzyme N6-(dihydrolipoyl)lysine <=> CoA + [Dihydrolipoyllysine-residue succinyltransferase] S-succinyldihydrolipoyllysine (R02570, EC 2.3.1.61). Catalysed by 2-oxoglutarate dehydrogenase E2 component (dihydrolipoamide succinyltransferase): U128_04230.

Modules complete in this genome:
* Pyruvate oxidation, pyruvate => acetyl-CoA (M00307)
* Lipoic acid biosynthesis, plants and bacteria, octanoyl-ACP => dihydrolipoyl-E2/H (M00881)
